Polycyclic aromatic hydrocarbon degradation in Pseudomonas aeruginosa
Subsystem of Pseudomonas_aeruginosa_SPT18_SEED_model (liaochen1988/Source_code_for_Pseudomonas_Metabolomics_Paper), a genome-scale metabolic model of Pseudomonas aeruginosa. It holds 3 reactions and 2 genes.
The model file names no subsystems; reactions are grouped by the subsystem or pathway that their identifiers have in BiGG, VMH, KEGG or MetaCyc, so a group may be only a fragment of its pathway.

1. rxn03921, EC 1.2.1.-
   H2O + NAD + 1-Hydroxy-2-naphthaldehyde ⇌ NADH + 2 H+ + 1-Hydroxy-2-naphthoate  (cytosol_0)
   Genes: fig|287.6646.peg.1980

2. benzene 1 4 dicarboxylate NADH oxygen oxidoreductase 1 2 hydroxylating, EC 1.14.12.15
   NADH + O2 + H+ + Terephthalate ⇌ NAD + Terephthalate-1,2-cis-dihydrodiol  (cytosol_0)
   Genes: fig|287.6646.peg.2676

3. 2 formylbenzoate NAD oxidoreductase, EC 1.2.1.78
   H2O + NAD + o-Formylbenzoic acid ⇌ NADH + 2 H+ + Phthalate  (cytosol_0)
   Genes: fig|287.6646.peg.1980